The Consensus Genome-Scale Metabolic Model of Yeast (hongzhonglu/digital_cell_course): Arginine and proline metabolism
Organism: Saccharomyces cerevisiae S288C
18 reactions and 10 genes.

1. adenosylmethionine decarboxylase, EC 4.1.1.50
   H+ + S-adenosyl-L-methionine -> carbon dioxide + S-adenosylmethioninamine  (cytoplasm)
   Genes: SPE2 [YOL052C]
   Evidence: PMID 3087344
   KEGG R00178; MetaNetX MNXR95455

2. spermidine synthase, EC 2.5.1.16
   putrescine + S-adenosylmethioninamine -> 5'-S-methyl-5'-thioadenosine + H+ + spermidine  (cytoplasm)
   Genes: SPE3 [YPR069C]
   KEGG R01920; MetaNetX MNXR95860

3. deoxyhypusine synthase, cytosolic/mitochondrial, EC 2.5.1.46
   H2O [cytoplasm] + spermidine [cytoplasm] + ubiquinone-6 [mitochondrion] -> 4-aminobutanal [cytoplasm] + trimethylenediamine [cytoplasm] + ubiquinol-6 [mitochondrion]
   Genes: DYS1 [YHR068W]
   MetaNetX MNXR136013

4. spermine synthase, EC 2.5.1.22
   S-adenosylmethioninamine + spermidine -> 5'-S-methyl-5'-thioadenosine + H+ + spermine  (cytoplasm)
   Genes: SPE4 [YLR146C]
   KEGG R02869; MetaNetX MNXR96042

5. poylamine oxidase, EC 1.5.3.17
   H2O + oxygen + spermine -> 3-aminopropanal + hydrogen peroxide + spermidine  (cytoplasm)
   Genes: FMS1 [YMR020W]
   Evidence: PMID 12670477
   KEGG R09076; MetaNetX MNXR103059

6. spermidine acetyltransferase
   acetyl-CoA + spermidine -> coenzyme A + H+ + N(1)-acetylspermidine  (cytoplasm)
   MetaNetX MNXR104491

7. diamine transaminase
   acetyl-CoA + spermine -> coenzyme A + H+ + N(1)-acetylspermine  (cytoplasm)
   Genes: PAA1 [YDR071C]
   MetaNetX MNXR97455

8. L-erythro-4-hydroxyglutamate:2-oxoglutarate aminotransferase, EC 2.6.1.1
   2-oxoglutarate + erythro-4-hydroxy-L-glutamic acid -> 4-hydroxy-2-oxoglutarate + L-glutamate  (cytoplasm)
   Genes: AAT2 [YLR027C]
   KEGG R03266; MetaNetX MNXR97908

9. glutamate 5-kinase, EC 2.7.2.11
   ATP + L-glutamate -> ADP + L-gamma-glutamyl phosphate  (cytoplasm)
   Genes: PRO1 [YDR300C]
   KEGG R00239; MetaNetX MNXR100277

10. glutamate-5-semialdehyde dehydrogenase, EC 1.2.1.41
   H+ + L-gamma-glutamyl phosphate + NADPH -> L-glutamic 5-semialdehyde + NADP(+) + phosphate  (cytoplasm)
   Genes: PRO2 [YOR323C]
   KEGG R03313; MetaNetX MNXR99896

11. L-glutamate 5-semialdehyde dehydratase
   L-glutamic 5-semialdehyde <-> 1-pyrroline-5-carboxylate + H+ + H2O  (cytoplasm)
   KEGG R03314; MetaNetX MNXR99897

12. pyrroline-5-carboxylate reductase, EC 1.5.1.2
   1-pyrroline-5-carboxylate + 2 H+ + NADPH -> L-proline + NADP(+)  (cytoplasm)
   Genes: PRO3 [YER023W]
   KEGG R01251; MetaNetX MNXR102302

13. L-erythro-4-hydroxyglutamate:2-oxoglutarate aminotransferase, EC 2.6.1.1
   2-oxoglutarate + erythro-4-hydroxy-L-glutamic acid -> 4-hydroxy-2-oxoglutarate + L-glutamate  (peroxisome)
   Genes: AAT2 [YLR027C]
   KEGG R03266; MetaNetX MNXR97908

14. L-1-pyrroline-3-hydroxy-5-carboxylate spontaneous conversion to L-4-hydroxyglutamate semialdehyde
   1-pyrroline-3-hydroxy-5-carboxylic acid + H+ + H2O -> L-4-hydroxyglutamic semialdehyde  (mitochondrion)

15. R07420
   N-phosphocreatine -> phosphate + creatinine  (cytoplasm)
   KEGG R07420; MetaNetX MNXR111061
   Note: added after the Biolog update (PR #149); seed:rxn05129;N-phosphocreatine_P Source

16. ATP:L-arginine Nomega-phosphotransferase, EC 2.7.3.3
   ADP + H+ + N(omega)-phospho-L-arginine <-> ATP + L-arginine  (cytoplasm)
   KEGG R00554; MetaNetX MNXR95943
   Note: added after the Biolog update (PR #149); rhea:22940;N(omega)-phospho-L-arginine_P Source

17. L-hydroxyproline reductase (NADP), EC 1.5.1.2
   1-pyrroline-3-hydroxy-5-carboxylic acid + 2 H+ + NADPH -> NADP(+) + trans-4-hydroxy-L-proline  (cytoplasm)
   Genes: PRO3 [YER023W]
   KEGG R03293; MetaNetX MNXR100699

18. trans-4-hydroxy-L-proline dehydrogenase, EC 1.5.1.2
   NAD + trans-4-hydroxy-L-proline <-> 1-pyrroline-3-hydroxy-5-carboxylic acid + 2 H+ + NADH  (cytoplasm)
   Genes: PRO3 [YER023W]
   KEGG R03291; MetaNetX MNXR100698
   Note: New rxns from databases curation (PR #304)